CoA synthesis in Carnobacterium maltaromaticum DSM 20342
Subsystem of AGORA2 Carnobacterium maltaromaticum DSM 20342, a genome-scale metabolic model of Carnobacterium maltaromaticum DSM 20342, version 2.01. It holds 8 reactions and 6 genes.

- apoprotein + CoA => acyl carrier protein + H+ + adenosine 3,5-bismonophosphate(4-) in the cytosol. acyl-carrier protein synthase (EC 2.7.8.7), encoded by BR77_RS08290. MetaNetX MNXR81542.
- 2-Dehydropantoate + H+ + NADPH <=> NADP+ + (R)-Pantoate in the cytosol. 2 dehydropantoate 2 reductase (EC 1.1.1.169), encoded by BR77_RS10990. MetaNetX MNXR1788.
- ATP + (R)-Pantothenate => D-4-Phosphopantothenate + ADP + H+ in the cytosol. Pantothenate Kinase (EC 2.7.1.33), encoded by BR77_RS14140. Rhea 16376; KEGG R03018; MetaNetX MNXR103050.
- D-4-Phosphopantothenate + ATP + L-cysteine => N-((R)-4-Phosphopantothenoyl)-L-cysteine + AMP + H+ + Diphosphate in the cytosol. Phosphopantothenate-Cysteine Ligase (EC 6.3.2.-, 6.3.2.5), encoded by BR77_RS03910. Rhea 25159; KEGG R04230; MetaNetX MNXR103120.
- N-((R)-4-Phosphopantothenoyl)-L-cysteine + H+ => CO2 + Pantetheine 4-phosphate in the cytosol. Phosphopantothenoylcysteine Decarboxylase (EC 4.1.1.36), encoded by BR77_RS03910 and BR77_RS03910. Rhea 16796; KEGG R03269; MetaNetX MNXR103098.
- ATP + H+ + Pantetheine 4-phosphate => Dephospho-CoA + Diphosphate in the cytosol. Phosphopantetheine Adenylyltransferase (Ec 2.7.7.3), encoded by BR77_RS04230. MetaNetX MNXR4514.
- ATP + Dephospho-CoA => ADP + CoA + H+ in the cytosol. Dephospho Coenzyme A Kinase (EC 2.7.1.24), encoded by BR77_RS05375. Rhea 18248; KEGG R00130; MetaNetX MNXR97762.
- D-4-Phosphopantothenate + CTP + L-cysteine => N-((R)-4-Phosphopantothenoyl)-L-cysteine + CMP + H+ + Diphosphate in the cytosol. (R)-4-Phosphopantothenate:L-Cysteine Ligase Ec:6.3.2.5, encoded by BR77_RS03910. MetaNetX MNXR4400.